AGORA2 Salmonella enterica subsp enterica serovar Enteritidis str SE10, a genome-scale metabolic model of Salmonella enterica subsp enterica serovar Enteritidis str SE10: subsystems with one or two reactions

Toluene degradation
- (Hydroxymethylphenyl)succinyl-CoA + NAD+ <=> Benzoylsuccinyl-CoA + H+ + NADH in the cytosol. (3S)-3-Hydroxyacyl-CoA:NAD+ oxidoreductase, encoded by SEE10_RS41570 or SEE10_RS38765.
- 4-Methylmuconolactone <=> 3-Methylmuconolactone in the cytosol. 4-Carboxymethyl-4-methylbut-2-en-1,4-olide methylmutase, encoded by WP_000098736.1.

Carbon fixation pathways in prokaryotes
- 3-hydroxypropanoyl-CoA(4-) <=> H2O + acryloyl-CoA(4-) in the cytosol. 3-Hydroxypropionyl-CoA hydro-lyase, encoded by (SEE10_RS38765 or SEE10_RS41570) or (SEE10_RS27620 or WP_001069113.1).

Glycine, serine and threonine metabolism
- 2-Aminobut-2-enoate + H2O <=> 2-Oxobutanoate + Ammonium in the cytosol. 2-Aminobut-2-enoate aminohydrolase (spontaneous), encoded by SEE10_RS43925.

Phosphonate and phosphinate metabolism
- (2-Aminoethyl)phosphonate + Pyruvate => L-alanine + Phosphonoacetaldehyde in the cytosol. 2 aminoethylphosphonate pyruvate transaminase (EC 2.6.1.37), encoded by SEE10_RS38155.

Atrazine degradation
- Biuret + H2O <=> Allophanate + Ammonium in the cytosol. biuret amidohydrolase, encoded by SEE10_RS42500 or WP_000114987.1.
- Biuret + H2O + H+ <=> CO2 + Ammonium + Urea in the cytosol. Biuret amidohydrolase, encoded by WP_000114987.1 or SEE10_RS42500.

Transport, extracellular
- Benzamide [extracellular space] <=> Benzamide [periplasm]. Benzamide diffusion extracellular to periplasm, no gene assigned.

Benzoate degradation
- cis-1,2-dihydroxycyclohexa-3,5-diene-1-carboxylate + NAD+ => Catechol + CO2 + H+ + NADH in the cytosol. 1,2-dihydrodihydroxybenzoate dehydrogenase (EC 1.3.1.25), encoded by WP_000752163.1.
- 4-Carboxy-2-hydroxymuconate semialdehyde + H2O <=> 4-Carboxy-2-oxo-4-pentenoate + Formate + H+ in the cytosol. 4-Carboxy-2-hydroxymuconate semialdehyde Hydrolase, encoded by SEE10_RS45015.

C5-branched dibasic acid metabolism
- (3S)-Citryl-CoA <=> Acetyl-CoA + H+ + Oxaloacetate in the cytosol. (3S)-citryl-CoA oxaloacetate-lyase (acetyl-CoA-forming), encoded by WP_000478653.1 or SEE10_RS37015.

Oxidative phosphorylation
- 2 Ferrocytochrome C + Hydrogen peroxide + 2 H+ => 2 Ferricytochrome c + 2 H2O in the cytosol. Cytochrome c peroxidase (EC 1.11.1.5), encoded by WP_000724474.1.
- H2O + Diphosphate => H+ + 2 phosphate in the cytosol. Inorganic Diphosphatase (EC 3.6.1.1), encoded by (SEE10_RS26615 or WP_000055079.1) or WP_001231952.1.

Biosynthesis of siderophore group nonribosomal peptides
- H2O + Isochorismate => 2,3-Dihydro-2,3-dihydroxybenzoate + Pyruvate in the cytosol. isochorismatase (EC 3.3.2.1), encoded by SEE10_RS38880 or WP_001007166.1.
- 2,3-Dihydro-2,3-dihydroxybenzoate + NAD+ <=> 2,3-Dihydroxybenzoate + H+ + NADH in the cytosol. 2,3-dihydro-2,3-dihydroxybenzoate dehydrogenase (EC 1.3.1.28), encoded by SEE10_RS38875.

Nicotine degradation
- 2,6-Dihydroxypseudooxynicotine + H2O <=> 2,6-Dihydroxypyridine + 4-Methylaminobutyrate + H+ in the cytosol. 2,6-dihydroxypseudooxynicotine hydrolase, encoded by SEE10_RS45015.
- 2,3-Dimethylmalate <=> Propionate + Pyruvate in the cytosol. 2,3-Dimethylmalate pyruvate-lyase, encoded by WP_000640013.1.

tRNA Charging
- L-Glutamyl-tRNA(Glu) + H+ + NADPH => L-Glutamate 1-semialdehyde + NADP+ + tRNA (Glu) in the cytosol. glutamyl-tRNA reductase (EC 1.2.1.70), encoded by WP_000173208.1 or SEE10_RS44170.
- ATP + L-glutamate + tRNA (Glu) => AMP + L-Glutamyl-tRNA(Glu) + Diphosphate in the cytosol. Glutamyl-tRNA synthetase (EC 6.1.1.17), encoded by SEE10_RS26020.

Inorganic ion metabolism
- Mercury + NADP+ <=> H+ + Hg2+ + NADPH in the cytosol. Hg:NADP+ oxidoreductase, encoded by SEE10_RS41670.

Xylene degradation
- 2-Hydroxy-6-oxo-7-methylocta-2,4-dienoate + H2O <=> H+ + Isobutyrate, 2-Methylpropanoate + 2-Oxopent-4-enoate in the cytosol. 2-Hydroxy-6-oxo-7-methylocta-2,4-dienoate acylhydrolase, encoded by SEE10_RS45015.
- Acetate + H+ + 2-Oxopent-4-enoate <=> 2-Hydroxy-6-oxo-hept-2,4-dienoate + H2O in the cytosol. 2-hydroxymuconic semi-aldehyde (m-xylene), encoded by SEE10_RS45015.

Arachidonic acid metabolism
- 5(S)-HPETE(1-) + 2 Reduced glutathione => 5(S)-HETE + Oxidized glutathione + H2O in the cytosol. Glutathione Peroxidase (EC 1.11.1.9), encoded by WP_001181567.1 or SEE10_RS29300.

Histone phosphorylation
- Protein serine <=> [Protein]-D-serine in the cytosol. [Protein]-L-serine epimerase, encoded by WP_000201805.1 or SEE10_RS27070.
- ATP + Protein histidine => ADP + H+ + Protein N-pros-phosphohistidine in the cytosol. ATP:protein-L-histidine N(pi)-phosphotransferase, encoded by WP_000095689.1 or SEE10_RS31835 or SEE10_RS34465.

Limonene and pinene degradation
- cis-2-Methyl-5-isopropylhexa-2,5-dienal + H2O + NAD+ <=> cis-2-Methyl-5-isopropylhexa-2,5-dienoic acid + 2 H+ + NADH in the cytosol. cis-2-Methyl-5-isopropylhexa-2,5-dienal dehydrogenase, encoded by SEE10_RS28610 or WP_001289141.1 or WP_000799940.1.
- H2O + NAD+ + trans-2-Methyl-5-isopropylhexa-2,5-dienal <=> 2 H+ + NADH + trans-2-Methyl-5-isopropylhexa-2,5-dienoic acid in the cytosol. trans-2-Methyl-5-isopropylhexa-2,5-dienal dehydrogenase, encoded by SEE10_RS28610 or WP_001289141.1 or WP_000799940.1.

Alkaloid synthesis
- N-methylputrescinium(2+) + O2 => 1-methylpyrrolinium + Hydrogen peroxide + Ammonium in the cytosol. N-Methylputrescine:Oxygen Oxidoreductase (Deaminating) (EC 1.4.3.6), encoded by WP_001094307.1.

Naphthalene degradation
- 2-Methylnaphthalene + Fumarate => Naphthyl-2-methyl-succinic acid in the cytosol. Spore photoproduct lyase (EC 4.1.99.-), encoded by WP_001076978.1.
- Naphthyl-2-methyl-succinic acid + Succinyl-CoA <=> Naphthyl-2-methyl-succinyl-CoA + Succinate in the cytosol. Acetyl-CoA:acetoacetyl-CoA transferase, alpha subunit (EC 2.8.3.8) (EC 2.8.3.-), encoded by SEE10_RS29225 and SEE10_RS29225.

Chloroalkane and chloroalkene degradation
- 3-oxopropanoate <=> H2O + Propynoate in the cytosol. 3-Oxopropanoate hydro-lyase, encoded by WP_000157764.1.

D-Arginine and D-ornithine metabolism
- Ornithine <=> D-ornithinium(1+) in the cytosol. Ornithine racemase, encoded by SEE10_RS38765 or SEE10_RS41570.

Oxalate metabolism
- ATP + CoA + H+ + oxalate(2-) <=> AMP + oxalyl-CoA + Diphosphate in the cytosol. Oxalate:CoA ligase (AMP-forming) (EC 6.2.1.8), encoded by SEE10_RS44985.

Cyanoamino acid metabolism
- (Z)-Phenylacetaldehyde oxime <=> Benzyl cyanide + H2O in the cytosol. (Z)-phenylacetaldehyde-oxime hydro-lyase, encoded by WP_000197907.1 or SEE10_RS34215 or WP_000976814.1 or SEE10_RS39750 or SEE10_RS32400.

Aminophosphonate metabolism
- H2O + Phosphonoacetaldehyde => Acetaldehyde + phosphate in the cytosol. phosphonoacetaldehyde hydrolase (EC 3.11.1.1), encoded by WP_001675137.1 or SEE10_RS38160.

CoA catabolism
- H2O + pantetheine => cysteaminium + (R)-Pantothenate in the cytosol. (R)-Pantetheine Amidohydrolase (EC 3.5.1.92), encoded by WP_000368441.1 or SEE10_RS45385.
- N-[(R)-pantothenoyl]-L-cysteinate + ATP <=> N-((R)-4-Phosphopantothenoyl)-L-cysteine + ADP + H+ in the cytosol. ATP:Pantothenate 4-Phosphotransferase (EC 2.7.1.33), encoded by SEE10_RS27880.

Lipoate metabolism
- ATP + Lipoate <=> lipoyl-AMP(1-) + Diphosphate in the cytosol. RE1944 (EC 2.3.1.65), encoded by SEE10_RS35185 or SEE10_RS35190.

Phosphatidylinositol phosphate metabolism
- H2O + 1-phosphatidyl-1D-myo-inositol 3-phosphate(3-) <=> 1-phosphatidyl-1D-myo-inositol(1-) + phosphate in the cytosol. RE3270C, encoded by WP_000106848.1.

Carbon fixation in photosynthetic organisms
- H2O + Sedoheptulose 1,7-bisphosphate => phosphate + Sedoheptulose 7-phosphate in the cytosol. Sedoheptulose 1,7-bisphosphate 1-phosphohydrolase, encoded by SEE10_RS41770.

Isoquinoline alkaloid biosynthesis
- S-Adenosyl-L-methionine + Phospholipid olefinic fatty acid <=> S-Adenosyl-L-homocysteine + H+ + Phospholipid methylene fatty acid in the cytosol. S-Adenosyl-L-methionine:unsaturated-phospholipid methyltransferase, encoded by SEE10_RS38705.

Bile acid synthesis
- NAD+ + 5beta-cholestane-3alpha,7alpha,26-triol <=> H+ + NADH + 3alpha,7alpha-dihydroxy-5beta-cholestan-26-al in the cytosol. Alcohol Dehydrogenase Bile Acid Biosynthesis, encoded by WP_001708525.1 or WP_000645184.1 or SEE10_RS43860 or WP_000864924.1 or SEE10_RS37640 or SEE10_RS39975.